Glycerolipid metabolism - Devosia sp. I507
KEGG pathway dei00561
Organism: Devosia sp. I507 (Prokaryotes > Bacteria > Alphaproteobacteria > Devosia)
Projected from a reference pathway through KEGG orthologs, so not all of it need apply to this organism.
Class: Metabolism > Lipid metabolism

## Reactions
* 1-Acyl-sn-glycerol 3-phosphate => Phosphatidate. Phosphatidate + CoA <=> 1-Acyl-sn-glycerol 3-phosphate + Acyl-CoA (R02241, EC 2.3.1.51). Catalysed by 1-acyl-sn-glycerol-3-phosphate acyltransferase: C4375_09100.
* Glycerol => sn-Glycerol 3-phosphate. ATP + Glycerol <=> ADP + sn-Glycerol 3-phosphate (R00847, EC 2.7.1.30). Catalysed by glycerol kinase: glpK (C4375_03400).
* Acyl phosphate + sn-Glycerol 3-phosphate => 1-Acyl-sn-glycerol 3-phosphate. Acyl phosphate + sn-Glycerol 3-phosphate <=> 1-Acyl-sn-glycerol 3-phosphate + Orthophosphate (R12241, EC 2.3.1.275). Catalysed by acyl phosphate:glycerol-3-phosphate acyltransferase: C4375_17510.
* Digalactosyl-diacylglycerol => 1,2-Diacyl-3-beta-D-galactosyl-sn-glycerol. Digalactosyl-diacylglycerol + H2O <=> 1,2-Diacyl-3-beta-D-galactosyl-sn-glycerol + D-Galactose (R04470, EC 3.2.1.22). Catalysed by alpha-galactosidase: C4375_01820, C4375_13415.
* 1,2-Diacyl-sn-glycerol => 1,2-Diacyl-3-alpha-D-glucosyl-sn-glycerol. UDP-glucose + 1,2-Diacyl-sn-glycerol <=> UDP + 1,2-Diacyl-3-alpha-D-glucosyl-sn-glycerol (R10850, EC 2.4.1.337). Catalysed by 1,2-diacylglycerol 3-alpha-glucosyltransferase/glucuronosyltransferase: C4375_15110.
* Glycerone => Glycerone phosphate. Phosphoenolpyruvate + Glycerone <=> Pyruvate + Glycerone phosphate (R01012, EC 2.7.1.121). Catalysed by phosphoenolpyruvate---glycerone phosphotransferase subunit DhaK: C4375_04885; phosphoenolpyruvate---glycerone phosphotransferase subunit DhaL: C4375_04880.
* D-Glyceraldehyde <=> D-Glycerate. D-Glyceraldehyde + NAD+ + H2O <=> D-Glycerate + NADH + H+ (R01752, EC 1.2.1.3). Catalysed by aldehyde dehydrogenase (NAD+): C4375_04530.
* D-Glycerate => 2-Phospho-D-glycerate. D-Glycerate + ATP <=> 2-Phospho-D-glycerate + ADP (R08572, EC 2.7.1.165). Catalysed by glycerate 2-kinase: C4375_06060.
* Acyl-[acyl-carrier protein] => Acyl phosphate. Acyl-[acyl-carrier protein] + Orthophosphate <=> Acyl phosphate + Acyl-carrier protein (R12240, EC 2.3.1.274). Catalysed by phosphate acyltransferase: C4375_19220.
